One subsystem of 2702.173 (emmamglass/bacterialvaginosis_interactions), a genome-scale metabolic model of Gardnerella vaginalis: 12 reactions and 17 genes.
The model file names no subsystems; reactions are grouped by the subsystem or pathway that their identifiers have in BiGG, VMH, KEGG or MetaCyc, so a group may be only a fragment of its pathway.
The model names genes by KEGG entries, such as gva:HMPREF0424_0675. These are probably homologs, not this organism's own genes.

- L-Argininosuccinate ⇌ L-Arginine + Fumarate in the cytosol. 2-(Nomega-L-arginino)succinate arginine-lyase (fumarate-forming) (EC 4.3.2.1), encoded by gva:HMPREF0424_0675 or cbol:CGC65_22565.
- ATP + NH3 + L-Glutamate → ADP + Phosphate + L-Glutamine + H+ in the cytosol. Glutamate-Ammonia Ligase (EC 6.3.1.2), encoded by gva:HMPREF0424_1140 or gva:HMPREF0424_1112.
- H2O + L-Glutamine → NH3 + L-Glutamate in the cytosol. GLUN (EC 3.5.1.2, 3.5.1.38, 6.3.5.4), encoded by gva:HMPREF0424_0917 or gva:HMPREF0424_0918 or haxi:HAALTHF_04080n.
- 2-Oxoglutarate + L-Alanine ⇌ Pyruvate + L-Glutamate in the cytosol. ALT (EC 2.6.1.2), encoded by gva:HMPREF0424_1311 or gva:HMPREF0424_0819.
- L-Glutamine + D-fructose-6-phosphate ⇌ L-Glutamate + D-Glucosamine phosphate in the cytosol. Glucosamine--Fructose-6-Phosphate Aminotransferase (Isomerizing) (EC 2.6.1.16), encoded by gva:HMPREF0424_1065.
- 2-Oxoglutarate + L-Aspartate ⇌ L-Glutamate + Oxaloacetate in the cytosol. 2-oxoglutarate-glutamate aminotransferase (EC 2.6.1.1), encoded by gva:HMPREF0424_1220.
- NADP + 2 L-Glutamate ⇌ NADPH + 2-Oxoglutarate + L-Glutamine + H+ in the cytosol. GOGAT (EC 1.4.1.13), encoded by mcg:GL4_3123 or dms:E8L03_11935.
- H2O + NADP + L-Glutamate ⇌ NADPH + NH3 + 2-Oxoglutarate + H+ in the cytosol. Glutamate Dehydrogenase 2 (EC 1.4.1.3, 1.4.1.4), encoded by mcg:GL4_3123 or dms:E8L03_11935.
- H2O + ATP + L-Aspartate + L-Glutamine → PPi + AMP + L-Glutamate + 2 H+ + L-Asparagine in the cytosol. AS (EC 6.3.5.4), encoded by gva:HMPREF0424_0474.
- L-Asparagine + H2O → NH3 + L-Aspartate in the cytosol. ASNN (EC 3.5.1.1, 3.5.1.38), encoded by frc:KX01_641.
- Citrulline + ATP + L-Aspartate → PPi + AMP + 2 H+ + L-Argininosuccinate in the cytosol. ARGSS (EC 6.3.4.5), encoded by gva:HMPREF0424_0674.
- L-Aspartate ⇌ D-Aspartate in the cytosol. Aspartate Racemase (EC 5.1.1.13), encoded by gva:HMPREF0424_0465.

Subsystem: Alanine, aspartate and glutamate metabolism